# Degradation of aromatic compounds - Pimephales promelas (fathead minnow)
KEGG pathway pprm01220
Organism: Pimephales promelas (fathead minnow) (Eukaryotes > Animals > Fishes > Cypriniformes)
Projected from a reference pathway through KEGG orthologs, so not all of it need apply to this organism.
Class: Pathway map

Reactions:
  epsilon-Caprolactone => 6-Hydroxyhexanoic acid. epsilon-Caprolactone + H2O <=> 6-Hydroxyhexanoic acid (R03751, EC 3.1.1.17). Catalysed by gluconolactonase: rgn (120491621).
  6-Hydroxyhexanoic acid => Adipate semialdehyde. 6-Hydroxyhexanoic acid + NADP+ <=> Adipate semialdehyde + NADPH + H+ (R05231, EC 1.1.1.2). Catalysed by alcohol dehydrogenase (NADP+): akr1a1b (120460100).
  1-Hydroxymethylnaphthalene => 1-Naphthaldehyde. 1-Hydroxymethylnaphthalene + NAD+ <=> 1-Naphthaldehyde + NADH + H+ (R06917, EC 1.1.1.1). Catalysed by S-(hydroxymethyl)glutathione dehydrogenase / alcohol dehydrogenase: adh5 (120460827), 120474335, 120479546.
  (2-Naphthyl)methanol => 2-Naphthaldehyde. (2-Naphthyl)methanol + NAD+ <=> 2-Naphthaldehyde + NADH + H+ (R06927, EC 1.1.1.1). Catalysed by S-(hydroxymethyl)glutathione dehydrogenase / alcohol dehydrogenase: adh5, 120474335, 120479546.
